Nucleotides and nucleic acids in Oceanobacillus picturae S1
Subsystem of EMBL GEMs Oceanobacillus picturae S1, a genome-scale metabolic model of Oceanobacillus picturae S1. It holds 9 reactions and 7 genes.
The model file names no subsystems; reactions are grouped by the subsystem or pathway that their identifiers have in BiGG, VMH, KEGG or MetaCyc, so a group may be only a fragment of its pathway.

1. Deoxycytidine kinase (ADADir), EC 2.7.1.145, 2.7.1.213, 2.7.1.74
   ATP + Deoxycytidine => ADP + DCMP + H+  (cytosol)
   Genes: WP_036578143.1

2. Deoxyinosine kinase (DINSK)
   ATP + Deoxyinosine => ADP + DIMP  (cytosol)
   Genes: WP_036578145.1

3. NAD kinase  GTP (NADK1), EC 2.7.1.23
   GTP + Nicotinamide adenine dinucleotide => GDP + H+ + Nicotinamide adenine dinucleotide phosphate  (cytosol)
   Genes: WP_036573867.1

4. NAD kinase  dATP (NADK2), EC 2.7.1.23
   DATP + Nicotinamide adenine dinucleotide => DADP + H+ + Nicotinamide adenine dinucleotide phosphate  (cytosol)
   Genes: WP_036573867.1

5. NAD kinase  dGTP (NADK3), EC 2.7.1.23
   DGTP + Nicotinamide adenine dinucleotide => DGDP + H+ + Nicotinamide adenine dinucleotide phosphate  (cytosol)
   Genes: WP_036573867.1

6. NAD kinase  dCTP (NADK4), EC 2.7.1.23
   DCTP + Nicotinamide adenine dinucleotide => DCDP + H+ + Nicotinamide adenine dinucleotide phosphate  (cytosol)
   Genes: WP_036573867.1

7. NAD kinase  dTTP (NADK5), EC 2.7.1.23
   DTTP + Nicotinamide adenine dinucleotide => DTDP + H+ + Nicotinamide adenine dinucleotide phosphate  (cytosol)
   Genes: WP_036573867.1

8. Phosphoribosylformylglycinamidine synthase (PRFGS_1), EC 6.3.5.3
   ATP + N2-Formyl-N1-(5-phospho-D-ribosyl)glycinamide + L-Glutamine + H2O => ADP + 2-(Formamido)-N1-(5-phospho-D-ribosyl)acetamidine + L-Glutamate + 2 H+ + Phosphate  (cytosol)
   Genes: WP_036577259.1 and WP_036577260.1 and WP_036577261.1

9. Phosphoribosylaminoimidazole synthetase (PRAIS_1), EC 6.3.3.1
   ATP + 2-(Formamido)-N1-(5-phospho-D-ribosyl)acetamidine => ADP + 5-amino-1-(5-phospho-D-ribosyl)imidazole + H+ + Phosphate  (cytosol)
   Genes: WP_036577262.1

Genes: WP_036578143.1, WP_036578145.1, WP_036573867.1, WP_036577262.1, WP_036577259.1, WP_036577260.1, WP_036577261.1